One subsystem of Gut microbiome atlas model msp_0103, a genome-scale metabolic model of [Clostridium] innocuum (metagenomic species pangenome msp_0103): 20 reactions.
The model file names no subsystems; reactions are grouped by the subsystem or pathway that their identifiers have in BiGG, VMH, KEGG or MetaCyc, so a group may be only a fragment of its pathway.

1. NAD+ phosphohydrolase, EC 3.6.1.22, 3.6.1.9
   H2O + NAD => AMP + Nicotinamide ribonucleotide  (cytosol)

2. ATP:nicotinamide-nucleotide adenylyltransferase, EC 2.7.7.1, 2.7.7.18
   ATP + Nicotinamide ribonucleotide <=> NAD + PPi  (cytosol)

3. Nicotinamide-D-ribonucleotide amidohydrolase, EC 3.5.1.42
   H2O + Nicotinamide ribonucleotide => NH3 + Nicotinate ribonucleotide  (cytosol)

4. Nicotinate D-ribonucleotide:pyrophosphate phosphoribosyltransferase, EC 2.4.2.11
   PPi + Nicotinate ribonucleotide <=> H+ + PRPP + Niacin  (cytosol)

5. Nicotinate-nucleotide:pyrophosphate phosphoribosyltransferase, EC 2.4.2.19
   CO2 + PPi + Nicotinate ribonucleotide <=> 2 H+ + PRPP + Quinolinate  (cytosol)

6. Nicotinate D-ribonucleoside:orthophosphate ribosyltransferase, EC 2.4.2.1
   Phosphate + Nicotinate D-ribonucleoside <=> Niacin + Ribose 1-phosphate  (cytosol)

7. N-Ribosylnicotinamide:orthophosphate ribosyltransferase, EC 2.4.2.1
   Phosphate + N-Ribosylnicotinamide <=> Nicotinamide + Ribose 1-phosphate  (cytosol)

8. ATP:nicotinamide-nucleotide adenylyltransferase, EC 2.7.7.1, 2.7.7.18
   ATP + Nicotinate ribonucleotide <=> PPi + Deamido-NAD  (cytosol)

9. Deamido-NAD+:L-glutamine amido-ligase (AMP-forming), EC 6.3.5.1
   H2O + ATP + L-Glutamine + Deamido-NAD => NAD + PPi + AMP + L-Glutamate  (cytosol)

10. Deamino-NAD+ nucleotidohydrolase, EC 3.6.1.9, 3.6.1.22
   H2O + Deamido-NAD => AMP + Nicotinate ribonucleotide  (cytosol)

11. Nicotinate D-ribonucleotide phosphohydrolase, EC 3.1.3.5
   H2O + Nicotinate ribonucleotide => Phosphate + H+ + Nicotinate D-ribonucleoside  (cytosol)

12. Nicotinamide ribonucleotide phosphohydrolase, EC 3.1.3.5
   H2O + Nicotinamide ribonucleotide => Phosphate + H+ + N-Ribosylnicotinamide  (cytosol)

13. ATP:NAD+ 2'-phosphotransferase, EC 2.7.1.23
   ATP + NAD => NADP + ADP  (cytosol)

14. L-aspartate oxidase, EC 1.4.3.16
   O2 + L-Aspartate => H2O2 + H+ + Iminoaspartate  (cytosol)

15. quinolinate synthase, EC 2.5.1.72
   Glycerone-phosphate + Iminoaspartate => 2 H2O + Phosphate + H+ + Quinolinate  (cytosol)

16. nicotinate:NADP+ 6-oxidoreductase (hydroxylating), EC 1.17.1.5
   NADPH + H+ + 6-Hydroxynicotinate => H2O + NADP + Niacin  (cytosol)

17. 2,3-Dimethylmalate hydro-lyase, EC 4.2.1.85
   2,3-Dimethylmalate <=> H2O + Dimethylmaleic acid  (cytosol)

18. Pyrazinamidase, EC 3.5.1.-
   H2O + Maleamate => NH3 + Maleate  (cytosol)

19. L-aspartate:NADP+ oxidoreductase (deaminating), EC 1.4.1.21
   NADP + L-Aspartate => NADPH + 2 H+ + Iminoaspartate  (cytosol)

20. L-aspartate:NAD+ oxidoreductase (deaminating), EC 1.4.1.21
   NAD + L-Aspartate => NADH + 2 H+ + Iminoaspartate  (cytosol)

Subsystem: Nicotinate and nicotinamide metabolism